Fructose and mannose metabolism in Lactobacillus delbrueckii subsp. delbrueckii
Subsystem of Lactobacillus delbrueckii subsp. delbrueckii strain KCTC 13731 (Tjmoutinho/Lactobacillus), a genome-scale metabolic model of Lactobacillus delbrueckii subsp. delbrueckii. It holds 7 reactions and 9 genes.
The model file names no subsystems; reactions are grouped by the subsystem or pathway that their identifiers have in BiGG, VMH, KEGG or MetaCyc, so a group may be only a fragment of its pathway.

1. ATP:6-deoxy-L-galactose 1-phosphotransferase (rxn02262_c), EC 2.7.1.52
   ATP + L-Fucose <-> ADP + H+ + L-Fucose 1-phosphate  (cytosol)
   Genes: 83684_._5_._peg_._1526 or 83684_._5_._peg_._1791

2. ATP:D-fructose 1-phosphotransferase (rxn00627_c), EC 2.7.1.3
   ATP + D-Fructose <-> ADP + H+ + D-fructose-1-phosphate  (cytosol)
   Genes: 83684_._5_._peg_._1636

3. ATP:D-fructose-1-phosphate 6-phosphotransferase (rxn01492_c), EC 2.7.1.56
   ATP + D-fructose-1-phosphate <-> ADP + H+ + D-fructose-1,6-bisphosphate  (cytosol)
   Genes: ((83684_._5_._peg_._1526 or 83684_._5_._peg_._1527) and (83684_._5_._peg_._1526 or 83684_._5_._peg_._1791)) or 83684_._5_._peg_._1541

4. D-Fructose 1-phosphate D-glyceraldehyde-3-phosphate-lyase (rxn01870_c), EC 4.1.2.13
   D-fructose-1-phosphate <-> Glycerone-phosphate + D-Glyceraldehyde  (cytosol)
   Genes: 83684_._5_._peg_._1360

5. L-Rhamnulose-1-phosphate lactaldehyde-lyase (rxn01621_c), EC 4.1.2.19
   L-Rhamnulose 1-phosphate <-> Glycerone-phosphate + L-Lactaldehyde  (cytosol)
   Genes: 83684_._5_._peg_._469

6. ATP:D-glyceraldehyde 3-phosphotransferase (rxn00780_c), EC 2.7.1.28
   ATP + D-Glyceraldehyde <-> ADP + H+ + Glyceraldehyde3-phosphate  (cytosol)
   Genes: 83684_._5_._peg_._919

7. D-Mannose 6-phosphate 1,6-phosphomutase (rxn01329_c), EC 5.4.2.8
   D-mannose-6-phosphate <-> D-Mannose1-phosphate  (cytosol)
   Genes: 83684_._5_._peg_._1553